Reactions with no subsystem in Homo sapiens (part 74 of 94)
Subsystem of ecHuman-GEM-isozyme (HanhanXioyoge/ECOMAP), a genome-scale metabolic model of Homo sapiens. It holds 22044 reactions and 1890 genes.

17206. 1,1-dichloroethylene, NADPH:oxygen oxidoreductase (RH-hydroxylating or -epoxidizing), EC 1.14.14.1
   1,1-dichloroethylene + H+ + NADPH + O2 -> 2,2-dichloroacetaldehyde + H2O + NADP+  (cytosol)
   Genes: CYP2C9

17207. 1,1-dichloroethylene, NADPH:oxygen oxidoreductase (RH-hydroxylating or -epoxidizing), EC 1.14.14.1
   1,1-dichloroethylene + H+ + NADPH + O2 -> 2,2-dichloroacetaldehyde + H2O + NADP+  (cytosol)
   Genes: CYP2C8

17208. 1,1-dichloroethylene, NADPH:oxygen oxidoreductase (RH-hydroxylating or -epoxidizing), EC 1.14.14.1
   1,1-dichloroethylene + H+ + NADPH + O2 -> 2,2-dichloroacetaldehyde + H2O + NADP+  (cytosol)
   Genes: CYP1A1

17209. 1,1-dichloroethylene, NADPH:oxygen oxidoreductase (RH-hydroxylating or -epoxidizing), EC 1.14.14.1
   1,1-dichloroethylene + H+ + NADPH + O2 -> 2,2-dichloroacetaldehyde + H2O + NADP+  (cytosol)
   Genes: CYP3A4

17210. 1,1-dichloroethylene, NADPH:oxygen oxidoreductase (RH-hydroxylating or -epoxidizing), EC 1.14.14.1
   1,1-dichloroethylene + H+ + NADPH + O2 -> 2,2-dichloroacetaldehyde + H2O + NADP+  (cytosol)
   Genes: CYP3A7

17211. 1,2-dibromoethane,NADPH:oxygen oxidoreductase (RH-hydroxylating or -epoxidizing), EC 1.14.14.1
   1,2-dibromoethane + NADPH + O2 -> 2-bromoacetaldehyde + H2O + hydrobromic acid + NADP+  (cytosol)
   Genes: CYP2E1

17212. 2-bromoacetaldehyde:glutathione S-(formylmethyl)transferase, EC 2.5.1.18
   2-bromoacetaldehyde + GSH -> 2 H+ + hydrobromic acid + S-(formylmethyl)glutathione  (cytosol)
   Genes: MGST1

17213. MAR07106
   3 H+ + S-(formylmethyl)glutathione -> S-(2-hydroxyethyl)glutathione  (cytosol)

17214. 2-bromoacetaldehyde:glutathione S-(formylmethyl)transferase, EC 2.5.1.18
   2-bromoacetaldehyde + GSH -> 2 H+ + hydrobromic acid + S-(formylmethyl)glutathione  (cytosol)
   Genes: GSTM4

17215. 2-bromoacetaldehyde:glutathione S-(formylmethyl)transferase, EC 2.5.1.18
   2-bromoacetaldehyde + GSH -> 2 H+ + hydrobromic acid + S-(formylmethyl)glutathione  (cytosol)
   Genes: GSTA4

17216. 2-bromoacetaldehyde:glutathione S-(formylmethyl)transferase, EC 2.5.1.18
   2-bromoacetaldehyde + GSH -> 2 H+ + hydrobromic acid + S-(formylmethyl)glutathione  (cytosol)
   Genes: GSTA3

17217. 2-bromoacetaldehyde:glutathione S-(formylmethyl)transferase, EC 2.5.1.18
   2-bromoacetaldehyde + GSH -> 2 H+ + hydrobromic acid + S-(formylmethyl)glutathione  (cytosol)
   Genes: GSTA5

17218. 2-bromoacetaldehyde:glutathione S-(formylmethyl)transferase, EC 2.5.1.18
   2-bromoacetaldehyde + GSH -> 2 H+ + hydrobromic acid + S-(formylmethyl)glutathione  (cytosol)
   Genes: GSTK1

17219. 2-bromoacetaldehyde:glutathione S-(formylmethyl)transferase, EC 2.5.1.18
   2-bromoacetaldehyde + GSH -> 2 H+ + hydrobromic acid + S-(formylmethyl)glutathione  (cytosol)
   Genes: GSTM2

17220. 2-bromoacetaldehyde:glutathione S-(formylmethyl)transferase, EC 2.5.1.18
   2-bromoacetaldehyde + GSH -> 2 H+ + hydrobromic acid + S-(formylmethyl)glutathione  (cytosol)
   Genes: GSTA1

17221. 2-bromoacetaldehyde:glutathione S-(formylmethyl)transferase, EC 2.5.1.18
   2-bromoacetaldehyde + GSH -> 2 H+ + hydrobromic acid + S-(formylmethyl)glutathione  (cytosol)
   Genes: GSTA2

17222. 2-bromoacetaldehyde:glutathione S-(formylmethyl)transferase, EC 2.5.1.18
   2-bromoacetaldehyde + GSH -> 2 H+ + hydrobromic acid + S-(formylmethyl)glutathione  (cytosol)
   Genes: GSTO2

17223. 2-bromoacetaldehyde:glutathione S-(formylmethyl)transferase, EC 2.5.1.18
   2-bromoacetaldehyde + GSH -> 2 H+ + hydrobromic acid + S-(formylmethyl)glutathione  (cytosol)
   Genes: GSTP1

17224. 2-bromoacetaldehyde:glutathione S-(formylmethyl)transferase, EC 2.5.1.18
   2-bromoacetaldehyde + GSH -> 2 H+ + hydrobromic acid + S-(formylmethyl)glutathione  (cytosol)
   Genes: MGST2

17225. 2-bromoacetaldehyde:glutathione S-(formylmethyl)transferase, EC 2.5.1.18
   2-bromoacetaldehyde + GSH -> 2 H+ + hydrobromic acid + S-(formylmethyl)glutathione  (cytosol)
   Genes: GSTM1

17226. 2-bromoacetaldehyde:glutathione S-(formylmethyl)transferase, EC 2.5.1.18
   2-bromoacetaldehyde + GSH -> 2 H+ + hydrobromic acid + S-(formylmethyl)glutathione  (cytosol)
   Genes: GSTM5

17227. 2-bromoacetaldehyde:glutathione S-(formylmethyl)transferase, EC 2.5.1.18
   2-bromoacetaldehyde + GSH -> 2 H+ + hydrobromic acid + S-(formylmethyl)glutathione  (cytosol)
   Genes: GSTM3

17228. 2-bromoacetaldehyde:glutathione S-(formylmethyl)transferase, EC 2.5.1.18
   2-bromoacetaldehyde + GSH -> 2 H+ + hydrobromic acid + S-(formylmethyl)glutathione  (cytosol)
   Genes: MGST3

17229. 2-bromoacetaldehyde:glutathione S-(formylmethyl)transferase, EC 2.5.1.18
   2-bromoacetaldehyde + GSH -> 2 H+ + hydrobromic acid + S-(formylmethyl)glutathione  (cytosol)
   Genes: GSTO1

17230. ATP:selenate adenylyltransferase, EC 2.7.7.4
   ATP + H+ + selenate -> adenylylselenate + PPi  (cytosol)
   Genes: PAPSS1

17231. ATP:adenylylsulfate 3'-phosphotransferase, EC 2.7.1.25
   adenylylselenate + ATP -> 3-phosphoadenylylselenate + ADP + H+  (cytosol)
   Genes: PAPSS1

17232. MAR07130
   3-phosphoadenylylselenate + NADPH -> H+ + NADP+ + PAP + selenite  (cytosol)

17233. ATP:adenylylsulfate 3'-phosphotransferase, EC 2.7.1.25
   adenylylselenate + ATP -> 3-phosphoadenylylselenate + ADP + H+  (cytosol)
   Genes: PAPSS2

17234. ATP:selenate adenylyltransferase, EC 2.7.7.4
   ATP + H+ + selenate -> adenylylselenate + PPi  (cytosol)
   Genes: PAPSS2

17235. NAD+ glycohydrolase, EC 3.2.2.5
   H2O + NAD+ -> ADP-ribose + H+ + nicotinamide  (extracellular)
   Genes: CD38

17236. NAD+ glycohydrolase, EC 3.2.2.5
   H2O + NAD+ -> ADP-ribose + H+ + nicotinamide  (extracellular)
   Genes: BST1

17237. NAD+ glycohydrolase, EC 3.2.2.5
   H2O + NAD+ -> ADP-ribose + H+ + nicotinamide  (cytosol)
   Genes: CD38

17238. NAD+ glycohydrolase, EC 3.2.2.5
   H2O + NAD+ -> ADP-ribose + H+ + nicotinamide  (cytosol)
   Genes: BST1

17239. Binding of Pectins with Deoxycholic Acid
   3alpha,12alpha-dihydroxy-5beta-cholanate + H+ + Pectin -> Pectin-Deoxycholic Acid Complex  (extracellular)

17240. MAR07162_EXP_1, EC 2.7.7.8
   Pi + RNA -> 0.18 ADP + 0.3 CDP + 0.34 GDP + 0.18 UDP  (cytosol)
   Genes: POLR3G

17241. MAR07162_EXP_2, EC 2.7.7.8
   Pi + RNA -> 0.18 ADP + 0.3 CDP + 0.34 GDP + 0.18 UDP  (cytosol)
   Genes: POLR3GL and PAPOLA

17242. MAR07162_EXP_3, EC 2.7.7.8
   Pi + RNA -> 0.18 ADP + 0.3 CDP + 0.34 GDP + 0.18 UDP  (cytosol)
   Genes: PAPOLG

17243. MAR07162_EXP_4, EC 2.7.7.8
   Pi + RNA -> 0.18 ADP + 0.3 CDP + 0.34 GDP + 0.18 UDP  (cytosol)
   Genes: TENT2

17244. MAR07162_EXP_5, EC 2.7.7.8
   Pi + RNA -> 0.18 ADP + 0.3 CDP + 0.34 GDP + 0.18 UDP  (cytosol)
   Genes: PAPOLB and TUT7

17245. MAR07162_EXP_6, EC 2.7.7.8
   Pi + RNA -> 0.18 ADP + 0.3 CDP + 0.34 GDP + 0.18 UDP  (cytosol)
   Genes: TUT4

17246. MAR07162_EXP_7, EC 2.7.7.8
   Pi + RNA -> 0.18 ADP + 0.3 CDP + 0.34 GDP + 0.18 UDP  (cytosol)
   Genes: TUT1 and POLR2J and POLR3B and POLR2B and POLR3E and POLR1H and POLR1A and POLR2E and POLRMT and POLR2F and POLR3H and POLR2C and POLR2I and MTPAP and POLR1B and POLR3F and POLR1E and POLR2D and POLR2K and POLR3A and POLR3K and POLR2H and POLR2G and POLR3D and POLR1C and POLR2L and POLR2A and POLR3C and POLR1D

17247. MAR07164_EXP_1, EC 3.1.11.2
   H2O + RNA -> 0.18 AMP + 0.3 CMP + 0.34 GMP + H+ + 0.18 UMP  (cytosol)
   Genes: RAD1 and RAD9A

17248. MAR07164_EXP_2, EC 3.1.11.2
   H2O + RNA -> 0.18 AMP + 0.3 CMP + 0.34 GMP + H+ + 0.18 UMP  (cytosol)
   Genes: TREX2

17249. MAR07164_EXP_3, EC 3.1.11.2
   H2O + RNA -> 0.18 AMP + 0.3 CMP + 0.34 GMP + H+ + 0.18 UMP  (cytosol)
   Genes: TREX1

17250. Binding of Pectins with Glycocholate
   glycocholate + H+ + Pectin -> Pectin-Glycocholate Complex  (extracellular)

17251. Binding of Pectins with Taurocholate
   H+ + taurocholate + Pectin -> Pectin-Taurocholic Acid Complex  (extracellular)

17252. Binding of Psyllium with Glycocholate
   glycocholate + Psyllium -> Psillium-Glycocholic Acid Complex  (extracellular)

17253. MAR07202, EC 2.4.1.133
   UDP-galactose + Xyl-L-Ser-[protein] -> Gal-Xyl-L-Ser-[protein] + H+ + UDP  (Golgi apparatus)
   Genes: B4GALT7

17254. MAR07203, EC 2.4.1.134
   Gal-Xyl-L-Ser-[protein] + UDP-galactose -> Gal2-Xyl-L-Ser-[protein] + H+ + UDP  (Golgi apparatus)
   Genes: B3GALT6

17255. MAR07205_EXP_1, EC 2.4.1.135
   Gal2-Xyl-L-Ser-[protein] + UDP-glucuronate -> 3-beta-D-glucuronosyl-3-beta-D-galactosyl-4-beta-D-galactosyl-O-beta-D-xylosylprotein + H+ + UDP  (Golgi apparatus)
   Genes: B3GAT1

17256. MAR07206_EXP_1, EC 2.4.1.174
   3-beta-D-glucuronosyl-3-beta-D-galactosyl-4-beta-D-galactosyl-O-beta-D-xylosylprotein + UDP-N-acetyl-D-galactosamine -> chondroitin sulfate precursor (GalNAc-GlcA-(Gal)2-Xyl-L-Ser (protein)) + H+ + UDP  (Golgi apparatus)
   Genes: CSGALNACT1

17257. MAR07491_EXP_1, EC 2.8.2.5, 2.8.2.35
   chondroitin sulfate precursor (GalNAc-GlcA-(Gal)2-Xyl-L-Ser (protein)) + 2 PAPS -> chondroitin sulfate A (GalNAc4S-GlcA), B (IdoA2S-GalNAc4S), and E (GalNAc4,6diS-GlcA), precursor 1 + 2 H+ + 2 PAP  (Golgi apparatus)
   Genes: CHST12

17258. MAR07492, EC 2.8.2.17
   chondroitin sulfate A (GalNAc4S-GlcA), B (IdoA2S-GalNAc4S), and E (GalNAc4,6diS-GlcA), precursor 1 + 2 PAPS -> chondroitin sulfate E (GalNAc4,6diS-GlcA), precursor 2 + 2 H+ + 2 PAP  (Golgi apparatus)
   Genes: CHST7

17259. MAR07493_EXP_1, EC 2.4.1.175, 2.4.1.226
   chondroitin sulfate E (GalNAc4,6diS-GlcA), precursor 2 + UDP-glucuronate -> chondroitin sulfate E (GalNAc4,6diS-GlcA), precursor 3 + H+ + UDP  (Golgi apparatus)
   Genes: CHPF2

17260. MAR07494_EXP_1, EC 2.4.1.226
   chondroitin sulfate E (GalNAc4,6diS-GlcA), precursor 3 + UDP-N-acetylglucosamine -> chondroitin sulfate E (GalNAc4,6diS-GlcA), precursor 4 + H+ + UDP  (Golgi apparatus)
   Genes: CHPF

17261. MAR07551_EXP_1
   chondroitin sulfate E (GalNAc4,6diS-GlcA), precursor 4 + PAPS -> chondroitin sulfate E (GalNAc4,6diS-GlcA), precursor 5a + H+ + PAP  (Golgi apparatus)
   Genes: CHST12

17262. MAR07553, EC 2.8.2.17
   chondroitin sulfate E (GalNAc4,6diS-GlcA), precursor 5a + PAPS -> chondroitin sulfate E (GalNAc4,6diS-GlcA) proteoglycan + H+ + PAP  (Golgi apparatus)
   Genes: CHST7

17263. MAR07551_EXP_2
   chondroitin sulfate E (GalNAc4,6diS-GlcA), precursor 4 + PAPS -> chondroitin sulfate E (GalNAc4,6diS-GlcA), precursor 5a + H+ + PAP  (Golgi apparatus)
   Genes: CHST14

17264. MAR07551_EXP_3
   chondroitin sulfate E (GalNAc4,6diS-GlcA), precursor 4 + PAPS -> chondroitin sulfate E (GalNAc4,6diS-GlcA), precursor 5a + H+ + PAP  (Golgi apparatus)
   Genes: CHST11

17265. MAR07551_EXP_4
   chondroitin sulfate E (GalNAc4,6diS-GlcA), precursor 4 + PAPS -> chondroitin sulfate E (GalNAc4,6diS-GlcA), precursor 5a + H+ + PAP  (Golgi apparatus)
   Genes: CHST13

17266. MAR07552_EXP_1, EC 2.8.2.17, 2.8.2.33
   chondroitin sulfate E (GalNAc4,6diS-GlcA), precursor 4 + PAPS -> chondroitin sulfate E (GalNAc4,6diS-GlcA), precursor 5b + H+ + PAP  (Golgi apparatus)
   Genes: CHST3

17267. MAR07554
   chondroitin sulfate E (GalNAc4,6diS-GlcA), precursor 5b + PAPS -> chondroitin sulfate E (GalNAc4,6diS-GlcA) proteoglycan + H+ + PAP  (Golgi apparatus)

17268. MAR07552_EXP_2, EC 2.8.2.17, 2.8.2.33
   chondroitin sulfate E (GalNAc4,6diS-GlcA), precursor 4 + PAPS -> chondroitin sulfate E (GalNAc4,6diS-GlcA), precursor 5b + H+ + PAP  (Golgi apparatus)
   Genes: CHST7

17269. MAR07552_EXP_3, EC 2.8.2.17, 2.8.2.33
   chondroitin sulfate E (GalNAc4,6diS-GlcA), precursor 4 + PAPS -> chondroitin sulfate E (GalNAc4,6diS-GlcA), precursor 5b + H+ + PAP  (Golgi apparatus)
   Genes: CHST15

17270. MAR07494_EXP_2, EC 2.4.1.226
   chondroitin sulfate E (GalNAc4,6diS-GlcA), precursor 3 + UDP-N-acetylglucosamine -> chondroitin sulfate E (GalNAc4,6diS-GlcA), precursor 4 + H+ + UDP  (Golgi apparatus)
   Genes: CHSY1

17271. MAR07494_EXP_3, EC 2.4.1.226
   chondroitin sulfate E (GalNAc4,6diS-GlcA), precursor 3 + UDP-N-acetylglucosamine -> chondroitin sulfate E (GalNAc4,6diS-GlcA), precursor 4 + H+ + UDP  (Golgi apparatus)
   Genes: CSGALNACT1

17272. MAR07494_EXP_4, EC 2.4.1.226
   chondroitin sulfate E (GalNAc4,6diS-GlcA), precursor 3 + UDP-N-acetylglucosamine -> chondroitin sulfate E (GalNAc4,6diS-GlcA), precursor 4 + H+ + UDP  (Golgi apparatus)
   Genes: CSGALNACT2

17273. MAR07494_EXP_5, EC 2.4.1.226
   chondroitin sulfate E (GalNAc4,6diS-GlcA), precursor 3 + UDP-N-acetylglucosamine -> chondroitin sulfate E (GalNAc4,6diS-GlcA), precursor 4 + H+ + UDP  (Golgi apparatus)
   Genes: CHSY3

17274. MAR07493_EXP_2, EC 2.4.1.175, 2.4.1.226
   chondroitin sulfate E (GalNAc4,6diS-GlcA), precursor 2 + UDP-glucuronate -> chondroitin sulfate E (GalNAc4,6diS-GlcA), precursor 3 + H+ + UDP  (Golgi apparatus)
   Genes: CHPF

17275. MAR07493_EXP_3, EC 2.4.1.175, 2.4.1.226
   chondroitin sulfate E (GalNAc4,6diS-GlcA), precursor 2 + UDP-glucuronate -> chondroitin sulfate E (GalNAc4,6diS-GlcA), precursor 3 + H+ + UDP  (Golgi apparatus)
   Genes: CHSY1

17276. MAR07493_EXP_4, EC 2.4.1.175, 2.4.1.226
   chondroitin sulfate E (GalNAc4,6diS-GlcA), precursor 2 + UDP-glucuronate -> chondroitin sulfate E (GalNAc4,6diS-GlcA), precursor 3 + H+ + UDP  (Golgi apparatus)
   Genes: CHSY3

17277. MAR07495_EXP_1, EC 2.4.1.175, 2.4.1.226
   chondroitin sulfate A (GalNAc4S-GlcA), B (IdoA2S-GalNAc4S), and E (GalNAc4,6diS-GlcA), precursor 1 + UDP-glucuronate -> chondroitin sulfate A (GalNAc4S-GlcA) and B (IdoA2S-GalNAc4S), precursor 2 + H+ + UDP  (Golgi apparatus)
   Genes: CHPF2

17278. MAR07496_EXP_1, EC 2.4.1.226
   chondroitin sulfate A (GalNAc4S-GlcA) and B (IdoA2S-GalNAc4S), precursor 2 + UDP-N-acetylglucosamine -> chondroitin sulfate A (GalNAc4S-GlcA) and B (IdoA2S-GalNAc4S), precursor 3 + H+ + UDP  (Golgi apparatus)
   Genes: CHPF

17279. MAR07497
   chondroitin sulfate A (GalNAc4S-GlcA) and B (IdoA2S-GalNAc4S), precursor 3 -> chondroitin sulfate B (IdoA2S-GalNAc4S), precursor 4  (Golgi apparatus)

17280. MAR07509_EXP_1, EC 2.8.2.5, 2.8.2.35
   chondroitin sulfate B (IdoA2S-GalNAc4S), precursor 4 + PAPS -> chondroitin sulfate B (IdoA2S-GalNAc4s), precursor 5 + H+ + PAP  (Golgi apparatus)
   Genes: CHST12

17281. MAR07510_EXP_1, EC 5.1.3.19, 2.8.2.-
   chondroitin sulfate B (IdoA2S-GalNAc4s), precursor 5 + PAPS -> chondroitin sulfate B - dermatan sulfate (IdoA2S-GalNAc4S) proteoglycan + H+ + PAP  (Golgi apparatus)
   Genes: DSE

17282. MAR07510_EXP_2, EC 5.1.3.19, 2.8.2.-
   chondroitin sulfate B (IdoA2S-GalNAc4s), precursor 5 + PAPS -> chondroitin sulfate B - dermatan sulfate (IdoA2S-GalNAc4S) proteoglycan + H+ + PAP  (Golgi apparatus)
   Genes: UST

17283. MAR07509_EXP_2, EC 2.8.2.5, 2.8.2.35
   chondroitin sulfate B (IdoA2S-GalNAc4S), precursor 4 + PAPS -> chondroitin sulfate B (IdoA2S-GalNAc4s), precursor 5 + H+ + PAP  (Golgi apparatus)
   Genes: CHST14

17284. MAR07509_EXP_3, EC 2.8.2.5, 2.8.2.35
   chondroitin sulfate B (IdoA2S-GalNAc4S), precursor 4 + PAPS -> chondroitin sulfate B (IdoA2S-GalNAc4s), precursor 5 + H+ + PAP  (Golgi apparatus)
   Genes: CHST11

17285. MAR07509_EXP_4, EC 2.8.2.5, 2.8.2.35
   chondroitin sulfate B (IdoA2S-GalNAc4S), precursor 4 + PAPS -> chondroitin sulfate B (IdoA2S-GalNAc4s), precursor 5 + H+ + PAP  (Golgi apparatus)
   Genes: CHST13

17286. MAR07498_EXP_1
   chondroitin sulfate A (GalNAc4S-GlcA) and B (IdoA2S-GalNAc4S), precursor 3 + PAPS -> chondroitin sulfate A (GalNAc4S-GlcA) proteoglycan + H+ + PAP  (Golgi apparatus)
   Genes: CHST12

17287. MAR07498_EXP_2
   chondroitin sulfate A (GalNAc4S-GlcA) and B (IdoA2S-GalNAc4S), precursor 3 + PAPS -> chondroitin sulfate A (GalNAc4S-GlcA) proteoglycan + H+ + PAP  (Golgi apparatus)
   Genes: CHST14

17288. MAR07498_EXP_3
   chondroitin sulfate A (GalNAc4S-GlcA) and B (IdoA2S-GalNAc4S), precursor 3 + PAPS -> chondroitin sulfate A (GalNAc4S-GlcA) proteoglycan + H+ + PAP  (Golgi apparatus)
   Genes: CHST11

17289. MAR07498_EXP_4
   chondroitin sulfate A (GalNAc4S-GlcA) and B (IdoA2S-GalNAc4S), precursor 3 + PAPS -> chondroitin sulfate A (GalNAc4S-GlcA) proteoglycan + H+ + PAP  (Golgi apparatus)
   Genes: CHST13

17290. MAR07496_EXP_2, EC 2.4.1.226
   chondroitin sulfate A (GalNAc4S-GlcA) and B (IdoA2S-GalNAc4S), precursor 2 + UDP-N-acetylglucosamine -> chondroitin sulfate A (GalNAc4S-GlcA) and B (IdoA2S-GalNAc4S), precursor 3 + H+ + UDP  (Golgi apparatus)
   Genes: CHSY1

17291. MAR07496_EXP_3, EC 2.4.1.226
   chondroitin sulfate A (GalNAc4S-GlcA) and B (IdoA2S-GalNAc4S), precursor 2 + UDP-N-acetylglucosamine -> chondroitin sulfate A (GalNAc4S-GlcA) and B (IdoA2S-GalNAc4S), precursor 3 + H+ + UDP  (Golgi apparatus)
   Genes: CSGALNACT1

17292. MAR07496_EXP_4, EC 2.4.1.226
   chondroitin sulfate A (GalNAc4S-GlcA) and B (IdoA2S-GalNAc4S), precursor 2 + UDP-N-acetylglucosamine -> chondroitin sulfate A (GalNAc4S-GlcA) and B (IdoA2S-GalNAc4S), precursor 3 + H+ + UDP  (Golgi apparatus)
   Genes: CSGALNACT2

17293. MAR07496_EXP_5, EC 2.4.1.226
   chondroitin sulfate A (GalNAc4S-GlcA) and B (IdoA2S-GalNAc4S), precursor 2 + UDP-N-acetylglucosamine -> chondroitin sulfate A (GalNAc4S-GlcA) and B (IdoA2S-GalNAc4S), precursor 3 + H+ + UDP  (Golgi apparatus)
   Genes: CHSY3

17294. MAR07495_EXP_2, EC 2.4.1.175, 2.4.1.226
   chondroitin sulfate A (GalNAc4S-GlcA), B (IdoA2S-GalNAc4S), and E (GalNAc4,6diS-GlcA), precursor 1 + UDP-glucuronate -> chondroitin sulfate A (GalNAc4S-GlcA) and B (IdoA2S-GalNAc4S), precursor 2 + H+ + UDP  (Golgi apparatus)
   Genes: CHPF

17295. MAR07495_EXP_3, EC 2.4.1.175, 2.4.1.226
   chondroitin sulfate A (GalNAc4S-GlcA), B (IdoA2S-GalNAc4S), and E (GalNAc4,6diS-GlcA), precursor 1 + UDP-glucuronate -> chondroitin sulfate A (GalNAc4S-GlcA) and B (IdoA2S-GalNAc4S), precursor 2 + H+ + UDP  (Golgi apparatus)
   Genes: CHSY1

17296. MAR07495_EXP_4, EC 2.4.1.175, 2.4.1.226
   chondroitin sulfate A (GalNAc4S-GlcA), B (IdoA2S-GalNAc4S), and E (GalNAc4,6diS-GlcA), precursor 1 + UDP-glucuronate -> chondroitin sulfate A (GalNAc4S-GlcA) and B (IdoA2S-GalNAc4S), precursor 2 + H+ + UDP  (Golgi apparatus)
   Genes: CHSY3

17297. MAR07491_EXP_2, EC 2.8.2.5, 2.8.2.35
   chondroitin sulfate precursor (GalNAc-GlcA-(Gal)2-Xyl-L-Ser (protein)) + 2 PAPS -> chondroitin sulfate A (GalNAc4S-GlcA), B (IdoA2S-GalNAc4S), and E (GalNAc4,6diS-GlcA), precursor 1 + 2 H+ + 2 PAP  (Golgi apparatus)
   Genes: CHST14

17298. MAR07491_EXP_3, EC 2.8.2.5, 2.8.2.35
   chondroitin sulfate precursor (GalNAc-GlcA-(Gal)2-Xyl-L-Ser (protein)) + 2 PAPS -> chondroitin sulfate A (GalNAc4S-GlcA), B (IdoA2S-GalNAc4S), and E (GalNAc4,6diS-GlcA), precursor 1 + 2 H+ + 2 PAP  (Golgi apparatus)
   Genes: CHST11

17299. MAR07491_EXP_4, EC 2.8.2.5, 2.8.2.35
   chondroitin sulfate precursor (GalNAc-GlcA-(Gal)2-Xyl-L-Ser (protein)) + 2 PAPS -> chondroitin sulfate A (GalNAc4S-GlcA), B (IdoA2S-GalNAc4S), and E (GalNAc4,6diS-GlcA), precursor 1 + 2 H+ + 2 PAP  (Golgi apparatus)
   Genes: CHST13

17300. MAR07519_EXP_1, EC 2.8.2.17, 2.8.2.33
   chondroitin sulfate precursor (GalNAc-GlcA-(Gal)2-Xyl-L-Ser (protein)) + 2 PAPS -> chondroitin sulfate C (GalNAc6S-GlcA) and D (GlcNAc6S-GlcA2S), precursor 1 + 2 H+ + 2 PAP  (Golgi apparatus)
   Genes: CHST3

17301. MAR07490
   chondroitin sulfate C (GalNAc6S-GlcA) and D (GlcNAc6S-GlcA2S), precursor 1 + 2 PAPS -> chondroitin sulfate E (GalNAc4,6diS-GlcA), precursor 2 + 2 H+ + 2 PAP  (Golgi apparatus)

17302. MAR07520_EXP_1, EC 2.4.1.175, 2.4.1.226
   chondroitin sulfate C (GalNAc6S-GlcA) and D (GlcNAc6S-GlcA2S), precursor 1 + UDP-glucuronate -> chondroitin sulfate C (GalNAc6S-GlcA), precursor 2 + H+ + UDP  (Golgi apparatus)
   Genes: CHPF2

17303. MAR07521_EXP_1, EC 2.4.1.226
   chondroitin sulfate C (GalNAc6S-GlcA), precursor 2 + UDP-N-acetylglucosamine -> chondroitin sulfate C (GalNAc6S-GlcA), precursor 3 + H+ + UDP  (Golgi apparatus)
   Genes: CHPF

17304. MAR07522_EXP_1, EC 2.8.2.17, 2.8.2.33
   chondroitin sulfate C (GalNAc6S-GlcA), precursor 3 + PAPS -> chondroitin sulfate C (GalNAc6S-GlcA) proteoglycan + H+ + PAP  (Golgi apparatus)
   Genes: CHST3

17305. MAR07522_EXP_2, EC 2.8.2.17, 2.8.2.33
   chondroitin sulfate C (GalNAc6S-GlcA), precursor 3 + PAPS -> chondroitin sulfate C (GalNAc6S-GlcA) proteoglycan + H+ + PAP  (Golgi apparatus)
   Genes: CHST7

17306. MAR07522_EXP_3, EC 2.8.2.17, 2.8.2.33
   chondroitin sulfate C (GalNAc6S-GlcA), precursor 3 + PAPS -> chondroitin sulfate C (GalNAc6S-GlcA) proteoglycan + H+ + PAP  (Golgi apparatus)
   Genes: CHST15

17307. MAR07521_EXP_2, EC 2.4.1.226
   chondroitin sulfate C (GalNAc6S-GlcA), precursor 2 + UDP-N-acetylglucosamine -> chondroitin sulfate C (GalNAc6S-GlcA), precursor 3 + H+ + UDP  (Golgi apparatus)
   Genes: CHSY1

17308. MAR07521_EXP_3, EC 2.4.1.226
   chondroitin sulfate C (GalNAc6S-GlcA), precursor 2 + UDP-N-acetylglucosamine -> chondroitin sulfate C (GalNAc6S-GlcA), precursor 3 + H+ + UDP  (Golgi apparatus)
   Genes: CSGALNACT1

17309. MAR07521_EXP_4, EC 2.4.1.226
   chondroitin sulfate C (GalNAc6S-GlcA), precursor 2 + UDP-N-acetylglucosamine -> chondroitin sulfate C (GalNAc6S-GlcA), precursor 3 + H+ + UDP  (Golgi apparatus)
   Genes: CSGALNACT2

17310. MAR07521_EXP_5, EC 2.4.1.226
   chondroitin sulfate C (GalNAc6S-GlcA), precursor 2 + UDP-N-acetylglucosamine -> chondroitin sulfate C (GalNAc6S-GlcA), precursor 3 + H+ + UDP  (Golgi apparatus)
   Genes: CHSY3

17311. MAR07520_EXP_2, EC 2.4.1.175, 2.4.1.226
   chondroitin sulfate C (GalNAc6S-GlcA) and D (GlcNAc6S-GlcA2S), precursor 1 + UDP-glucuronate -> chondroitin sulfate C (GalNAc6S-GlcA), precursor 2 + H+ + UDP  (Golgi apparatus)
   Genes: CHPF

17312. MAR07520_EXP_3, EC 2.4.1.175, 2.4.1.226
   chondroitin sulfate C (GalNAc6S-GlcA) and D (GlcNAc6S-GlcA2S), precursor 1 + UDP-glucuronate -> chondroitin sulfate C (GalNAc6S-GlcA), precursor 2 + H+ + UDP  (Golgi apparatus)
   Genes: CHSY1

17313. MAR07520_EXP_4, EC 2.4.1.175, 2.4.1.226
   chondroitin sulfate C (GalNAc6S-GlcA) and D (GlcNAc6S-GlcA2S), precursor 1 + UDP-glucuronate -> chondroitin sulfate C (GalNAc6S-GlcA), precursor 2 + H+ + UDP  (Golgi apparatus)
   Genes: CHSY3

17314. MAR07534, EC 2.8.2.-
   chondroitin sulfate C (GalNAc6S-GlcA) and D (GlcNAc6S-GlcA2S), precursor 1 + PAPS -> chondroitin sulfate D (GlcNAc6S-GlcA2S) precursor 2 + H+ + PAP  (Golgi apparatus)
   Genes: UST

17315. MAR07535_EXP_1, EC 2.4.1.175, 2.4.1.226
   chondroitin sulfate D (GlcNAc6S-GlcA2S) precursor 2 + UDP-glucuronate -> chondroitin sulfate D (GlcNAc6S-GlcA2S), precursor 3 + H+ + UDP  (Golgi apparatus)
   Genes: CHPF2

17316. MAR07536_EXP_1, EC 2.4.1.226
   chondroitin sulfate D (GlcNAc6S-GlcA2S), precursor 3 + UDP-N-acetylglucosamine -> chondroitin sulfate D (GlcNAc6S-GlcA2S), precursor 4 + H+ + UDP  (Golgi apparatus)
   Genes: CHPF

17317. MAR07537_EXP_1, EC 2.8.2.17, 2.8.2.33
   chondroitin sulfate D (GlcNAc6S-GlcA2S), precursor 4 + PAPS -> chondroitin sulfate D (GlcNAc6S-GlcA2S), precursor 5 + H+ + PAP  (Golgi apparatus)
   Genes: CHST3

17318. MAR07538, EC 2.8.2.-
   chondroitin sulfate D (GlcNAc6S-GlcA2S), precursor 5 + PAPS -> chondroitin sulfate D (GlcNAc6S-GlcA2S) proteoglycan + H+ + PAP  (Golgi apparatus)
   Genes: UST

17319. MAR07537_EXP_2, EC 2.8.2.17, 2.8.2.33
   chondroitin sulfate D (GlcNAc6S-GlcA2S), precursor 4 + PAPS -> chondroitin sulfate D (GlcNAc6S-GlcA2S), precursor 5 + H+ + PAP  (Golgi apparatus)
   Genes: CHST7

17320. MAR07537_EXP_3, EC 2.8.2.17, 2.8.2.33
   chondroitin sulfate D (GlcNAc6S-GlcA2S), precursor 4 + PAPS -> chondroitin sulfate D (GlcNAc6S-GlcA2S), precursor 5 + H+ + PAP  (Golgi apparatus)
   Genes: CHST15

17321. MAR07536_EXP_2, EC 2.4.1.226
   chondroitin sulfate D (GlcNAc6S-GlcA2S), precursor 3 + UDP-N-acetylglucosamine -> chondroitin sulfate D (GlcNAc6S-GlcA2S), precursor 4 + H+ + UDP  (Golgi apparatus)
   Genes: CHSY1

17322. MAR07536_EXP_3, EC 2.4.1.226
   chondroitin sulfate D (GlcNAc6S-GlcA2S), precursor 3 + UDP-N-acetylglucosamine -> chondroitin sulfate D (GlcNAc6S-GlcA2S), precursor 4 + H+ + UDP  (Golgi apparatus)
   Genes: CSGALNACT1

17323. MAR07536_EXP_4, EC 2.4.1.226
   chondroitin sulfate D (GlcNAc6S-GlcA2S), precursor 3 + UDP-N-acetylglucosamine -> chondroitin sulfate D (GlcNAc6S-GlcA2S), precursor 4 + H+ + UDP  (Golgi apparatus)
   Genes: CSGALNACT2

17324. MAR07536_EXP_5, EC 2.4.1.226
   chondroitin sulfate D (GlcNAc6S-GlcA2S), precursor 3 + UDP-N-acetylglucosamine -> chondroitin sulfate D (GlcNAc6S-GlcA2S), precursor 4 + H+ + UDP  (Golgi apparatus)
   Genes: CHSY3

17325. MAR07535_EXP_2, EC 2.4.1.175, 2.4.1.226
   chondroitin sulfate D (GlcNAc6S-GlcA2S) precursor 2 + UDP-glucuronate -> chondroitin sulfate D (GlcNAc6S-GlcA2S), precursor 3 + H+ + UDP  (Golgi apparatus)
   Genes: CHPF

17326. MAR07535_EXP_3, EC 2.4.1.175, 2.4.1.226
   chondroitin sulfate D (GlcNAc6S-GlcA2S) precursor 2 + UDP-glucuronate -> chondroitin sulfate D (GlcNAc6S-GlcA2S), precursor 3 + H+ + UDP  (Golgi apparatus)
   Genes: CHSY1

17327. MAR07535_EXP_4, EC 2.4.1.175, 2.4.1.226
   chondroitin sulfate D (GlcNAc6S-GlcA2S) precursor 2 + UDP-glucuronate -> chondroitin sulfate D (GlcNAc6S-GlcA2S), precursor 3 + H+ + UDP  (Golgi apparatus)
   Genes: CHSY3

17328. MAR07519_EXP_2, EC 2.8.2.17, 2.8.2.33
   chondroitin sulfate precursor (GalNAc-GlcA-(Gal)2-Xyl-L-Ser (protein)) + 2 PAPS -> chondroitin sulfate C (GalNAc6S-GlcA) and D (GlcNAc6S-GlcA2S), precursor 1 + 2 H+ + 2 PAP  (Golgi apparatus)
   Genes: CHST7

17329. MAR07519_EXP_3, EC 2.8.2.17, 2.8.2.33
   chondroitin sulfate precursor (GalNAc-GlcA-(Gal)2-Xyl-L-Ser (protein)) + 2 PAPS -> chondroitin sulfate C (GalNAc6S-GlcA) and D (GlcNAc6S-GlcA2S), precursor 1 + 2 H+ + 2 PAP  (Golgi apparatus)
   Genes: CHST15

17330. MAR07206_EXP_2, EC 2.4.1.174
   3-beta-D-glucuronosyl-3-beta-D-galactosyl-4-beta-D-galactosyl-O-beta-D-xylosylprotein + UDP-N-acetyl-D-galactosamine -> chondroitin sulfate precursor (GalNAc-GlcA-(Gal)2-Xyl-L-Ser (protein)) + H+ + UDP  (Golgi apparatus)
   Genes: CSGALNACT2

17331. MAR07207_EXP_1, EC 2.4.1.223
   3-beta-D-glucuronosyl-3-beta-D-galactosyl-4-beta-D-galactosyl-O-beta-D-xylosylprotein + UDP-N-acetylglucosamine -> H+ + heparan sulfate, precursor 1 + UDP  (Golgi apparatus)
   Genes: EXTL3

17332. MAR07208, EC 2.4.1.224, 2.4.1.225
   heparan sulfate, precursor 1 + UDP-glucuronate -> H+ + heparan sulfate, precursor 2 + UDP  (Golgi apparatus)
   Genes: EXT2 and EXT1

17333. MAR07209_EXP_1, EC 2.4.1.223, 2.4.1.224, 2.4.1.225
   heparan sulfate, precursor 2 + UDP-N-acetylglucosamine -> H+ + heparan sulfate, precursor 3 + UDP  (Golgi apparatus)
   Genes: EXT2 and EXT1

17334. MAR07210, EC 2.4.1.224, 2.4.1.225
   heparan sulfate, precursor 3 + UDP-glucuronate -> H+ + heparan sulfate, precursor 4 + UDP  (Golgi apparatus)
   Genes: EXT2 and EXT1

17335. MAR07211_EXP_1, EC 2.4.1.223, 2.4.1.224, 2.4.1.225
   heparan sulfate, precursor 4 + UDP-N-acetylglucosamine -> H+ + heparan sulfate, precursor 5 + UDP  (Golgi apparatus)
   Genes: EXT2 and EXT1

17336. MAR07212, EC 2.4.1.224, 2.4.1.225
   heparan sulfate, precursor 5 + UDP-glucuronate -> H+ + heparan sulfate, precursor 6 + UDP  (Golgi apparatus)
   Genes: EXT2 and EXT1

17337. MAR07213_EXP_1, EC 2.4.1.223, 2.4.1.224, 2.4.1.225
   heparan sulfate, precursor 6 + UDP-N-acetylglucosamine -> H+ + heparan sulfate, precursor 7 + UDP  (Golgi apparatus)
   Genes: EXT2 and EXT1

17338. MAR07214, EC 2.4.1.224, 2.4.1.225
   heparan sulfate, precursor 7 + UDP-glucuronate -> H+ + heparan sulfate, precursor 8 + UDP  (Golgi apparatus)
   Genes: EXT2 and EXT1

17339. MAR07215_EXP_1, EC 2.4.1.223, 2.4.1.224, 2.4.1.225
   heparan sulfate, precursor 8 + UDP-N-acetylglucosamine -> H+ + heparan sulfate, precursor 9 + UDP  (Golgi apparatus)
   Genes: EXT2 and EXT1

17340. MAR07216_EXP_1, EC 2.8.2.8
   4 H2O + heparan sulfate, precursor 9 + 4 PAPS -> 4 acetate + 4 H+ + heparan sulfate, precursor 10 + 4 PAP  (Golgi apparatus)
   Genes: NDST1

17341. heparosan-N-sulfate-D-glucuronate glucurono-5-epimerase, EC 5.1.3.17
   heparan sulfate, precursor 10 -> heparan sulfate, precursor 11  (Golgi apparatus)
   Genes: GLCE

17342. MAR07218, EC 2.8.2.-
   heparan sulfate, precursor 11 + 2 PAPS -> 2 H+ + heparan sulfate, precursor 12 + 2 PAP  (Golgi apparatus)
   Genes: HS2ST1

17343. MAR07219_EXP_1, EC 2.8.2.-
   heparan sulfate, precursor 12 + 3 PAPS -> 3 H+ + heparan sulfate, precursor 13 + 3 PAP  (Golgi apparatus)
   Genes: HS6ST1

17344. MAR07220_EXP_1, EC 2.8.2.23
   heparan sulfate, precursor 13 + PAPS -> H+ + heparan sulfate, precursor 14 + PAP  (Golgi apparatus)
   Genes: HS3ST1

17345. MAR07221_EXP_1, EC 2.8.2.23, 2.8.2.29
   heparan sulfate, precursor 14 + PAPS -> H+ + heparan sulfate, precursor 15 + PAP  (Golgi apparatus)
   Genes: HS3ST2

17346. MAR07222_EXP_1, EC 2.8.2.23, 2.8.2.30
   heparan sulfate, precursor 15 + PAPS -> H+ + heparan sulfate proteoglycan + PAP  (Golgi apparatus)
   Genes: HS3ST1

17347. MAR07222_EXP_2, EC 2.8.2.23, 2.8.2.30
   heparan sulfate, precursor 15 + PAPS -> H+ + heparan sulfate proteoglycan + PAP  (Golgi apparatus)
   Genes: HS3ST3B1

17348. MAR07222_EXP_3, EC 2.8.2.23, 2.8.2.30
   heparan sulfate, precursor 15 + PAPS -> H+ + heparan sulfate proteoglycan + PAP  (Golgi apparatus)
   Genes: HS3ST3A1

17349. MAR07222_EXP_4, EC 2.8.2.23, 2.8.2.30
   heparan sulfate, precursor 15 + PAPS -> H+ + heparan sulfate proteoglycan + PAP  (Golgi apparatus)
   Genes: HS3ST6

17350. MAR07222_EXP_5, EC 2.8.2.23, 2.8.2.30
   heparan sulfate, precursor 15 + PAPS -> H+ + heparan sulfate proteoglycan + PAP  (Golgi apparatus)
   Genes: HS3ST4

17351. MAR07222_EXP_6, EC 2.8.2.23, 2.8.2.30
   heparan sulfate, precursor 15 + PAPS -> H+ + heparan sulfate proteoglycan + PAP  (Golgi apparatus)
   Genes: HS3ST5

17352. MAR07221_EXP_2, EC 2.8.2.23, 2.8.2.29
   heparan sulfate, precursor 14 + PAPS -> H+ + heparan sulfate, precursor 15 + PAP  (Golgi apparatus)
   Genes: HS3ST4

17353. MAR07221_EXP_3, EC 2.8.2.23, 2.8.2.29
   heparan sulfate, precursor 14 + PAPS -> H+ + heparan sulfate, precursor 15 + PAP  (Golgi apparatus)
   Genes: HS3ST5

17354. MAR07220_EXP_2, EC 2.8.2.23
   heparan sulfate, precursor 13 + PAPS -> H+ + heparan sulfate, precursor 14 + PAP  (Golgi apparatus)
   Genes: HS3ST4

17355. MAR07220_EXP_3, EC 2.8.2.23
   heparan sulfate, precursor 13 + PAPS -> H+ + heparan sulfate, precursor 14 + PAP  (Golgi apparatus)
   Genes: HS3ST5

17356. MAR07219_EXP_2, EC 2.8.2.-
   heparan sulfate, precursor 12 + 3 PAPS -> 3 H+ + heparan sulfate, precursor 13 + 3 PAP  (Golgi apparatus)
   Genes: HS6ST2

17357. MAR07219_EXP_3, EC 2.8.2.-
   heparan sulfate, precursor 12 + 3 PAPS -> 3 H+ + heparan sulfate, precursor 13 + 3 PAP  (Golgi apparatus)
   Genes: HS6ST3

17358. MAR07216_EXP_2, EC 2.8.2.8
   4 H2O + heparan sulfate, precursor 9 + 4 PAPS -> 4 acetate + 4 H+ + heparan sulfate, precursor 10 + 4 PAP  (Golgi apparatus)
   Genes: NDST4

17359. MAR07216_EXP_3, EC 2.8.2.8
   4 H2O + heparan sulfate, precursor 9 + 4 PAPS -> 4 acetate + 4 H+ + heparan sulfate, precursor 10 + 4 PAP  (Golgi apparatus)
   Genes: NDST3

17360. MAR07216_EXP_4, EC 2.8.2.8
   4 H2O + heparan sulfate, precursor 9 + 4 PAPS -> 4 acetate + 4 H+ + heparan sulfate, precursor 10 + 4 PAP  (Golgi apparatus)
   Genes: NDST2

17361. MAR07215_EXP_2, EC 2.4.1.223, 2.4.1.224, 2.4.1.225
   heparan sulfate, precursor 8 + UDP-N-acetylglucosamine -> H+ + heparan sulfate, precursor 9 + UDP  (Golgi apparatus)
   Genes: EXTL3

17362. MAR07215_EXP_3, EC 2.4.1.223, 2.4.1.224, 2.4.1.225
   heparan sulfate, precursor 8 + UDP-N-acetylglucosamine -> H+ + heparan sulfate, precursor 9 + UDP  (Golgi apparatus)
   Genes: EXTL1

17363. MAR07213_EXP_2, EC 2.4.1.223, 2.4.1.224, 2.4.1.225
   heparan sulfate, precursor 6 + UDP-N-acetylglucosamine -> H+ + heparan sulfate, precursor 7 + UDP  (Golgi apparatus)
   Genes: EXTL3

17364. MAR07213_EXP_3, EC 2.4.1.223, 2.4.1.224, 2.4.1.225
   heparan sulfate, precursor 6 + UDP-N-acetylglucosamine -> H+ + heparan sulfate, precursor 7 + UDP  (Golgi apparatus)
   Genes: EXTL1

17365. MAR07211_EXP_2, EC 2.4.1.223, 2.4.1.224, 2.4.1.225
   heparan sulfate, precursor 4 + UDP-N-acetylglucosamine -> H+ + heparan sulfate, precursor 5 + UDP  (Golgi apparatus)
   Genes: EXTL3

17366. MAR07211_EXP_3, EC 2.4.1.223, 2.4.1.224, 2.4.1.225
   heparan sulfate, precursor 4 + UDP-N-acetylglucosamine -> H+ + heparan sulfate, precursor 5 + UDP  (Golgi apparatus)
   Genes: EXTL1

17367. MAR07209_EXP_2, EC 2.4.1.223, 2.4.1.224, 2.4.1.225
   heparan sulfate, precursor 2 + UDP-N-acetylglucosamine -> H+ + heparan sulfate, precursor 3 + UDP  (Golgi apparatus)
   Genes: EXTL3

17368. MAR07209_EXP_3, EC 2.4.1.223, 2.4.1.224, 2.4.1.225
   heparan sulfate, precursor 2 + UDP-N-acetylglucosamine -> H+ + heparan sulfate, precursor 3 + UDP  (Golgi apparatus)
   Genes: EXTL1

17369. MAR07207_EXP_2, EC 2.4.1.223
   3-beta-D-glucuronosyl-3-beta-D-galactosyl-4-beta-D-galactosyl-O-beta-D-xylosylprotein + UDP-N-acetylglucosamine -> H+ + heparan sulfate, precursor 1 + UDP  (Golgi apparatus)
   Genes: EXTL2

17370. MAR07205_EXP_2, EC 2.4.1.135
   Gal2-Xyl-L-Ser-[protein] + UDP-glucuronate -> 3-beta-D-glucuronosyl-3-beta-D-galactosyl-4-beta-D-galactosyl-O-beta-D-xylosylprotein + H+ + UDP  (Golgi apparatus)
   Genes: B3GAT2

17371. MAR07205_EXP_3, EC 2.4.1.135
   Gal2-Xyl-L-Ser-[protein] + UDP-glucuronate -> 3-beta-D-glucuronosyl-3-beta-D-galactosyl-4-beta-D-galactosyl-O-beta-D-xylosylprotein + H+ + UDP  (Golgi apparatus)
   Genes: B3GAT3

17372. MAR07225_EXP_1, EC 3.2.1.166
   H2O + heparan sulfate proteoglycan -> [protein]-L-serine + heparan sulfate, free chain  (lysosome)
   Genes: HPSE2

17373. MAR07226, EC 3.1.6.14
   H2O + heparan sulfate, free chain -> H+ + heparan sulfate, degradation product 1 + sulfate  (lysosome)
   Genes: GNS

17374. MAR07227, EC 3.10.1.1
   H2O + heparan sulfate, degradation product 1 -> H+ + heparan sulfate, degradation product 2 + sulfate  (lysosome)
   Genes: SGSH

17375. MAR07225_EXP_2, EC 3.2.1.166
   H2O + heparan sulfate proteoglycan -> [protein]-L-serine + heparan sulfate, free chain  (lysosome)
   Genes: HPSE

17376. MAR07229, EC 3.2.1.50
   H2O + heparan sulfate, degradation product 3 -> heparan sulfate, degradation product 4 + N-acetylglucosamine  (lysosome)
   Genes: NAGLU

17377. MAR07230, EC 3.2.1.76
   H2O + heparan sulfate, degradation product 4 -> heparan sulfate, degradation product 5 + L-iduronic acid  (lysosome)
   Genes: IDUA

17378. MAR07231, EC 3.1.6.14
   H2O + heparan sulfate, degradation product 5 -> H+ + heparan sulfate, degradation product 6 + sulfate  (lysosome)
   Genes: GNS

17379. MAR07232, EC 3.10.1.1
   H2O + heparan sulfate, degradation product 6 -> H+ + heparan sulfate, degradation product 7 + sulfate  (lysosome)
   Genes: SGSH

17380. MAR07234, EC 3.2.1.50
   H2O + heparan sulfate, degradation product 8 -> heparan sulfate, degradation product 9 + N-acetylglucosamine  (lysosome)
   Genes: NAGLU

17381. MAR07235_EXP_1, EC 3.2.1.31
   H2O + heparan sulfate, degradation product 9 -> glucuronate + heparan sulfate, degradation product 10  (lysosome)
   Genes: KL

17382. MAR07236
   H2O + heparan sulfate, degradation product 10 -> H+ + heparan sulfate, degradation product 11 + sulfate  (lysosome)

17383. MAR07237, EC 3.1.6.14
   H2O + heparan sulfate, degradation product 11 -> H+ + heparan sulfate, degradation product 12 + sulfate  (lysosome)
   Genes: GNS

17384. MAR07238, EC 3.10.1.1
   H2O + heparan sulfate, degradation product 12 -> H+ + heparan sulfate, degradation product 13 + sulfate  (lysosome)
   Genes: SGSH

17385. MAR07235_EXP_2, EC 3.2.1.31
   H2O + heparan sulfate, degradation product 9 -> glucuronate + heparan sulfate, degradation product 10  (lysosome)
   Genes: GUSB

17386. MAR07240, EC 3.2.1.50
   H2O + heparan sulfate, degradation product 14 -> heparan sulfate, degradation product 15 + N-acetylglucosamine  (lysosome)
   Genes: NAGLU

17387. MAR07241, EC 3.1.6.13
   H2O + heparan sulfate, degradation product 15 -> H+ + heparan sulfate, degradation product 16 + sulfate  (lysosome)
   Genes: IDS

17388. MAR07242, EC 3.2.1.76
   H2O + heparan sulfate, degradation product 16 -> heparan sulfate, degradation product 17 + L-iduronic acid  (lysosome)
   Genes: IDUA

17389. MAR07243
   H2O + heparan sulfate, degradation product 17 -> H+ + heparan sulfate, degradation product 18 + sulfate  (lysosome)

17390. MAR07244, EC 3.10.1.1
   H2O + heparan sulfate, degradation product 18 -> H+ + heparan sulfate, degradation product 19 + sulfate  (lysosome)
   Genes: SGSH

17391. MAR07246, EC 3.2.1.50
   H2O + heparan sulfate, degradation product 20 -> heparan sulfate, degradation product 21 + N-acetylglucosamine  (lysosome)
   Genes: NAGLU

17392. MAR07247, EC 3.1.6.13
   H2O + heparan sulfate, degradation product 21 -> H+ + heparan sulfate, degradation product 22 + sulfate  (lysosome)
   Genes: IDS

17393. MAR07248, EC 3.2.1.76
   H2O + heparan sulfate, degradation product 22 -> heparan sulfate, degradation product 23 + L-iduronic acid  (lysosome)
   Genes: IDUA

17394. MAR07249
   H2O + heparan sulfate, degradation product 23 -> H+ + heparan sulfate, degradation product 24 + sulfate  (lysosome)

17395. MAR07250, EC 3.2.1.50
   H2O + heparan sulfate, degradation product 24 -> heparan sulfate, degradation product 25 + N-acetylglucosamine  (lysosome)
   Genes: NAGLU

17396. MAR07251
   3 H2O + heparan sulfate, degradation product 25 -> D-xylose + 2 galactose + glucuronate  (lysosome)

17397. Binding of Psyllium with Taurocholate
   taurocholate + Psyllium -> Psyllium-Taurocholic Acid Complex  (extracellular)

17398. MAR07274, EC 2.4.1.258
   dolichyl-phosphate-D-mannose + G00006 -> dolichyl-phosphate + G10595 + H+  (endoplasmic reticulum)
   Genes: ALG3

17399. MAR07275_EXP_1, EC 2.4.1.259
   dolichyl-phosphate-D-mannose + G10595 -> dolichyl-phosphate + G10596 + H+  (endoplasmic reticulum)
   Genes: DPM1 and DPM2 and DPM3

17400. MAR07276_EXP_1, EC 2.4.1.260
   dolichyl-phosphate-D-mannose + G10596 -> dolichyl-phosphate + G10597 + H+  (endoplasmic reticulum)
   Genes: ALG12

17401. MAR07277, EC 2.4.1.261
   dolichyl-phosphate-D-mannose + G10597 -> dolichyl-phosphate + G00007 + H+  (endoplasmic reticulum)
   Genes: ALG9

17402. MAR07276_EXP_2, EC 2.4.1.260
   dolichyl-phosphate-D-mannose + G10596 -> dolichyl-phosphate + G10597 + H+  (endoplasmic reticulum)
   Genes: ALG3